Reactions with no subsystem in an organism or community that the file does not name (part 12 of 174)
Subsystem of irreversible_cochliobolus_maize_leaf_community (niazchebuet/mazie_CH), a genome-scale metabolic model of an organism or community that the file does not name. It holds 3767 reactions and 3447 genes.

738. (fwd) (MR00776[d]_FWD)
   Malonyl-[Acyl-Carrier Protein] + Cis-Delta19-C38-Acps -> Cis-Delta21-3-Oxo-C40-Acps + CO2 + Holo-Acp-Synthases  (d)
   Genes: GRMZM2G003190 or GRMZM2G012863 or GRMZM2G003190 or GRMZM2G168956 or GRMZM2G003190 or fae2 or GRMZM2G003190 or GRMZM2G111677 or GRMZM2G003190 or GRMZM5G854500 or GRMZM2G003190 or GRMZM2G151476 or GRMZM2G003190 or GRMZM2G152105 or GRMZM2G003190 or GRMZM2G104626 or GRMZM2G003190 or AC233893.1_FGP003 or GRMZM2G003190 or GRMZM2G036411 or GRMZM2G003190 or GRMZM2G060481 or GRMZM2G003190 or GRMZM2G393897 or GRMZM2G003190 or GRMZM2G108894 or GRMZM2G003190 or GRMZM2G072205 or GRMZM2G003190 or GRMZM2G135498 or GRMZM2G003190 or GRMZM2G168304 or GRMZM2G003190 or GRMZM2G160417 or GRMZM2G003190 or GRMZM2G156620 or GRMZM2G003190 or GRMZM2G477683 or GRMZM2G003190 or GRMZM2G007757 or GRMZM2G003190 or GRMZM2G569948 or GRMZM2G003190 or GRMZM5G894016 or GRMZM2G003190 or GRMZM2G003501 or GRMZM2G003190 or GRMZM2G062718 or GRMZM2G003190 or GRMZM2G409312 or GRMZM2G003190 or GRMZM2G022563 or GRMZM2G003190 or GRMZM2G124335 or GRMZM2G003190 or GRMZM2G445602 or GRMZM2G003190 or GRMZM2G164974 or GRMZM2G003190 or GRMZM2G149636 or GRMZM2G003190 or GRMZM2G003138 or GRMZM2G003190 or GRMZM2G063024 or GRMZM2G003190 or GRMZM2G380650 or GRMZM2G003190 or GRMZM2G167438 or GRMZM2G012863 or GRMZM2G168956 or GRMZM2G012863 or fae2 or GRMZM2G012863 or GRMZM2G111677 or GRMZM2G012863 or GRMZM5G854500 or GRMZM2G012863 or GRMZM2G151476 or GRMZM2G012863 or GRMZM2G152105 or GRMZM2G012863 or GRMZM2G104626 or GRMZM2G012863 or AC233893.1_FGP003 or GRMZM2G012863 or GRMZM2G036411 or GRMZM2G012863 or GRMZM2G060481 or GRMZM2G012863 or GRMZM2G393897 or GRMZM2G012863 or GRMZM2G108894 or GRMZM2G012863 or GRMZM2G072205 or GRMZM2G012863 or GRMZM2G135498 or GRMZM2G012863 or GRMZM2G168304 or GRMZM2G012863 or GRMZM2G160417 or GRMZM2G012863 or GRMZM2G156620 or GRMZM2G012863 or GRMZM2G477683 or GRMZM2G012863 or GRMZM2G007757 or GRMZM2G012863 or GRMZM2G569948 or GRMZM2G012863 or GRMZM5G894016 or GRMZM2G012863 or GRMZM2G003501 or GRMZM2G012863 or GRMZM2G062718 or GRMZM2G012863 or GRMZM2G409312 or GRMZM2G012863 or GRMZM2G022563 or GRMZM2G012863 or GRMZM2G124335 or GRMZM2G012863 or GRMZM2G445602 or GRMZM2G012863 or GRMZM2G164974 or GRMZM2G012863 or GRMZM2G149636 or GRMZM2G012863 or GRMZM2G003138 or GRMZM2G012863 or GRMZM2G063024 or GRMZM2G012863 or GRMZM2G380650 or GRMZM2G012863 or GRMZM2G167438 or GRMZM2G168956 or fae2 or GRMZM2G168956 or GRMZM2G111677 or GRMZM2G168956 or GRMZM5G854500 or GRMZM2G168956 or GRMZM2G151476 or GRMZM2G168956 or GRMZM2G152105 or GRMZM2G168956 or GRMZM2G104626 or GRMZM2G168956 or AC233893.1_FGP003 or GRMZM2G168956 or GRMZM2G036411 or GRMZM2G168956 or GRMZM2G060481 or GRMZM2G168956 or GRMZM2G393897 or GRMZM2G168956 or GRMZM2G108894 or GRMZM2G168956 or GRMZM2G072205 or GRMZM2G168956 or GRMZM2G135498 or GRMZM2G168956 or GRMZM2G168304 or GRMZM2G168956 or GRMZM2G160417 or GRMZM2G168956 or GRMZM2G156620 or GRMZM2G168956 or GRMZM2G477683 or GRMZM2G168956 or GRMZM2G007757 or GRMZM2G168956 or GRMZM2G569948 or GRMZM2G168956 or GRMZM5G894016 or GRMZM2G168956 or GRMZM2G003501 or GRMZM2G168956 or GRMZM2G062718 or GRMZM2G168956 or GRMZM2G409312 or GRMZM2G168956 or GRMZM2G022563 or GRMZM2G168956 or GRMZM2G124335 or GRMZM2G168956 or GRMZM2G445602 or GRMZM2G168956 or GRMZM2G164974 or GRMZM2G168956 or GRMZM2G149636 or GRMZM2G168956 or GRMZM2G003138 or GRMZM2G168956 or GRMZM2G063024 or GRMZM2G168956 or GRMZM2G380650 or GRMZM2G168956 or GRMZM2G167438 or fae2 or GRMZM2G111677 or fae2 or GRMZM5G854500 or fae2 or GRMZM2G151476 or fae2 or GRMZM2G152105 or fae2 or GRMZM2G104626 or fae2 or AC233893.1_FGP003 or fae2 or GRMZM2G036411 or fae2 or GRMZM2G060481 or fae2 or GRMZM2G393897 or fae2 or GRMZM2G108894 or fae2 or GRMZM2G072205 or fae2 or GRMZM2G135498 or fae2 or GRMZM2G168304 or fae2 or GRMZM2G160417 or fae2 or GRMZM2G156620 or fae2 or GRMZM2G477683 or fae2 or GRMZM2G007757 or fae2 or GRMZM2G569948 or fae2 or GRMZM5G894016 or fae2 or GRMZM2G003501 or fae2 or GRMZM2G062718 or fae2 or GRMZM2G409312 or fae2 or GRMZM2G022563 or fae2 or GRMZM2G124335 or fae2 or GRMZM2G445602 or fae2 or GRMZM2G164974 or fae2 or GRMZM2G149636 or fae2 or GRMZM2G003138 or fae2 or GRMZM2G063024 or fae2 or GRMZM2G380650 or fae2 or GRMZM2G167438 or GRMZM2G111677 or GRMZM5G854500 or GRMZM2G111677 or GRMZM2G151476 or GRMZM2G111677 or GRMZM2G152105 or GRMZM2G111677 or GRMZM2G104626 or GRMZM2G111677 or AC233893.1_FGP003 or GRMZM2G111677 or GRMZM2G036411 or GRMZM2G111677 or GRMZM2G060481 or GRMZM2G111677 or GRMZM2G393897 or GRMZM2G111677 or GRMZM2G108894 or GRMZM2G111677 or GRMZM2G072205 or GRMZM2G111677 or GRMZM2G135498 or GRMZM2G111677 or GRMZM2G168304 or GRMZM2G111677 or GRMZM2G160417 or GRMZM2G111677 or GRMZM2G156620 or GRMZM2G111677 or GRMZM2G477683 or GRMZM2G111677 or GRMZM2G007757 or GRMZM2G111677 or GRMZM2G569948 or GRMZM2G111677 or GRMZM5G894016 or GRMZM2G111677 or GRMZM2G003501 or GRMZM2G111677 or GRMZM2G062718 or GRMZM2G111677 or GRMZM2G409312 or GRMZM2G111677 or GRMZM2G022563 or GRMZM2G111677 or GRMZM2G124335 or GRMZM2G111677 or GRMZM2G445602 or GRMZM2G111677 or GRMZM2G164974 or GRMZM2G111677 or GRMZM2G149636 or GRMZM2G111677 or GRMZM2G003138 or GRMZM2G111677 or GRMZM2G063024 or GRMZM2G111677 or GRMZM2G380650 or GRMZM2G111677 or GRMZM2G167438 or GRMZM5G854500 or GRMZM2G151476 or GRMZM5G854500 or GRMZM2G152105 or GRMZM5G854500 or GRMZM2G104626 or GRMZM5G854500 or AC233893.1_FGP003 or GRMZM5G854500 or GRMZM2G036411 or GRMZM5G854500 or GRMZM2G060481 or GRMZM5G854500 or GRMZM2G393897 or GRMZM5G854500 or GRMZM2G108894 or GRMZM5G854500 or GRMZM2G072205 or GRMZM5G854500 or GRMZM2G135498 or GRMZM5G854500 or GRMZM2G168304 or GRMZM5G854500 or GRMZM2G160417 or GRMZM5G854500 or GRMZM2G156620 or GRMZM5G854500 or GRMZM2G477683 or GRMZM5G854500 or GRMZM2G007757 or GRMZM5G854500 or GRMZM2G569948 or GRMZM5G854500 or GRMZM5G894016 or GRMZM5G854500 or GRMZM2G003501 or GRMZM5G854500 or GRMZM2G062718 or GRMZM5G854500 or GRMZM2G409312 or GRMZM5G854500 or GRMZM2G022563 or GRMZM5G854500 or GRMZM2G124335 or GRMZM5G854500 or GRMZM2G445602 or GRMZM5G854500 or GRMZM2G164974 or GRMZM5G854500 or GRMZM2G149636 or GRMZM5G854500 or GRMZM2G003138 or GRMZM5G854500 or GRMZM2G063024 or GRMZM5G854500 or GRMZM2G380650 or GRMZM5G854500 or GRMZM2G167438 or GRMZM2G151476 or GRMZM2G152105 or GRMZM2G151476 or GRMZM2G104626 or GRMZM2G151476 or AC233893.1_FGP003 or GRMZM2G151476 or GRMZM2G036411 or GRMZM2G151476 or GRMZM2G060481 or GRMZM2G151476 or GRMZM2G393897 or GRMZM2G151476 or GRMZM2G108894 or GRMZM2G151476 or GRMZM2G072205 or GRMZM2G151476 or GRMZM2G135498 or GRMZM2G151476 or GRMZM2G168304 or GRMZM2G151476 or GRMZM2G160417 or GRMZM2G151476 or GRMZM2G156620 or GRMZM2G151476 or GRMZM2G477683 or GRMZM2G151476 or GRMZM2G007757 or GRMZM2G151476 or GRMZM2G569948 or GRMZM2G151476 or GRMZM5G894016 or GRMZM2G151476 or GRMZM2G003501 or GRMZM2G151476 or GRMZM2G062718 or GRMZM2G151476 or GRMZM2G409312 or GRMZM2G151476 or GRMZM2G022563 or GRMZM2G151476 or GRMZM2G124335 or GRMZM2G151476 or GRMZM2G445602 or GRMZM2G151476 or GRMZM2G164974 or GRMZM2G151476 or GRMZM2G149636 or GRMZM2G151476 or GRMZM2G003138 or GRMZM2G151476 or GRMZM2G063024 or GRMZM2G151476 or GRMZM2G380650 or GRMZM2G151476 or GRMZM2G167438 or GRMZM2G152105 or GRMZM2G104626 or GRMZM2G152105 or AC233893.1_FGP003 or GRMZM2G152105 or GRMZM2G036411 or GRMZM2G152105 or GRMZM2G060481 or GRMZM2G152105 or GRMZM2G393897 or GRMZM2G152105 or GRMZM2G108894 or GRMZM2G152105 or GRMZM2G072205 or GRMZM2G152105 or GRMZM2G135498 or GRMZM2G152105 or GRMZM2G168304 or GRMZM2G152105 or GRMZM2G160417 or GRMZM2G152105 or GRMZM2G156620 or GRMZM2G152105 or GRMZM2G477683 or GRMZM2G152105 or GRMZM2G007757 or GRMZM2G152105 or GRMZM2G569948 or GRMZM2G152105 or GRMZM5G894016 or GRMZM2G152105 or GRMZM2G003501 or GRMZM2G152105 or GRMZM2G062718 or GRMZM2G152105 or GRMZM2G409312 or GRMZM2G152105 or GRMZM2G022563 or GRMZM2G152105 or GRMZM2G124335 or GRMZM2G152105 or GRMZM2G445602 or GRMZM2G152105 or GRMZM2G164974 or GRMZM2G152105 or GRMZM2G149636 or GRMZM2G152105 or GRMZM2G003138 or GRMZM2G152105 or GRMZM2G063024 or GRMZM2G152105 or GRMZM2G380650 or GRMZM2G152105 or GRMZM2G167438 or GRMZM2G104626 or AC233893.1_FGP003 or GRMZM2G104626 or GRMZM2G036411 or GRMZM2G104626 or GRMZM2G060481 or GRMZM2G104626 or GRMZM2G393897 or GRMZM2G104626 or GRMZM2G108894 or GRMZM2G104626 or GRMZM2G072205 or GRMZM2G104626 or GRMZM2G135498 or GRMZM2G104626 or GRMZM2G168304 or GRMZM2G104626 or GRMZM2G160417 or GRMZM2G104626 or GRMZM2G156620 or GRMZM2G104626 or GRMZM2G477683 or GRMZM2G104626 or GRMZM2G007757 or GRMZM2G104626 or GRMZM2G569948 or GRMZM2G104626 or GRMZM5G894016 or GRMZM2G104626 or GRMZM2G003501 or GRMZM2G104626 or GRMZM2G062718 or GRMZM2G104626 or GRMZM2G409312 or GRMZM2G104626 or GRMZM2G022563 or GRMZM2G104626 or GRMZM2G124335 or GRMZM2G104626 or GRMZM2G445602 or GRMZM2G104626 or GRMZM2G164974 or GRMZM2G104626 or GRMZM2G149636 or GRMZM2G104626 or GRMZM2G003138 or GRMZM2G104626 or GRMZM2G063024 or GRMZM2G104626 or GRMZM2G380650 or GRMZM2G104626 or GRMZM2G167438 or AC233893.1_FGP003 or GRMZM2G036411 or AC233893.1_FGP003 or GRMZM2G060481 or AC233893.1_FGP003 or GRMZM2G393897 or AC233893.1_FGP003 or GRMZM2G108894 or AC233893.1_FGP003 or GRMZM2G072205 or AC233893.1_FGP003 or GRMZM2G135498 or AC233893.1_FGP003 or GRMZM2G168304 or AC233893.1_FGP003 or GRMZM2G160417 or AC233893.1_FGP003 or GRMZM2G156620 or AC233893.1_FGP003 or GRMZM2G477683 or AC233893.1_FGP003 or GRMZM2G007757 or AC233893.1_FGP003 or GRMZM2G569948 or AC233893.1_FGP003 or GRMZM5G894016 or AC233893.1_FGP003 or GRMZM2G003501 or AC233893.1_FGP003 or GRMZM2G062718 or AC233893.1_FGP003 or GRMZM2G409312 or AC233893.1_FGP003 or GRMZM2G022563 or AC233893.1_FGP003 or GRMZM2G124335 or AC233893.1_FGP003 or GRMZM2G445602 or AC233893.1_FGP003 or GRMZM2G164974 or AC233893.1_FGP003 or GRMZM2G149636 or AC233893.1_FGP003 or GRMZM2G003138 or AC233893.1_FGP003 or GRMZM2G063024 or AC233893.1_FGP003 or GRMZM2G380650 or AC233893.1_FGP003 or GRMZM2G167438 or GRMZM2G036411 or GRMZM2G060481 or GRMZM2G036411 or GRMZM2G393897 or GRMZM2G036411 or GRMZM2G108894 or GRMZM2G036411 or GRMZM2G072205 or GRMZM2G036411 or GRMZM2G135498 or GRMZM2G036411 or GRMZM2G168304 or GRMZM2G036411 or GRMZM2G160417 or GRMZM2G036411 or GRMZM2G156620 or GRMZM2G036411 or GRMZM2G477683 or GRMZM2G036411 or GRMZM2G007757 or GRMZM2G036411 or GRMZM2G569948 or GRMZM2G036411 or GRMZM5G894016 or GRMZM2G036411 or GRMZM2G003501 or GRMZM2G036411 or GRMZM2G062718 or GRMZM2G036411 or GRMZM2G409312 or GRMZM2G036411 or GRMZM2G022563 or GRMZM2G036411 or GRMZM2G124335 or GRMZM2G036411 or GRMZM2G445602 or GRMZM2G036411 or GRMZM2G164974 or GRMZM2G036411 or GRMZM2G149636 or GRMZM2G036411 or GRMZM2G003138 or GRMZM2G036411 or GRMZM2G063024 or GRMZM2G036411 or GRMZM2G380650 or GRMZM2G036411 or GRMZM2G167438 or GRMZM2G060481 or GRMZM2G393897 or GRMZM2G060481 or GRMZM2G108894 or GRMZM2G060481 or GRMZM2G072205 or GRMZM2G060481 or GRMZM2G135498 or GRMZM2G060481 or GRMZM2G168304 or GRMZM2G060481 or GRMZM2G160417 or GRMZM2G060481 or GRMZM2G156620 or GRMZM2G060481 or GRMZM2G477683 or GRMZM2G060481 or GRMZM2G007757 or GRMZM2G060481 or GRMZM2G569948 or GRMZM2G060481 or GRMZM5G894016 or GRMZM2G060481 or GRMZM2G003501 or GRMZM2G060481 or GRMZM2G062718 or GRMZM2G060481 or GRMZM2G409312 or GRMZM2G060481 or GRMZM2G022563 or GRMZM2G060481 or GRMZM2G124335 or GRMZM2G060481 or GRMZM2G445602 or GRMZM2G060481 or GRMZM2G164974 or GRMZM2G060481 or GRMZM2G149636 or GRMZM2G060481 or GRMZM2G003138 or GRMZM2G060481 or GRMZM2G063024 or GRMZM2G060481 or GRMZM2G380650 or GRMZM2G060481 or GRMZM2G167438 or GRMZM2G393897 or GRMZM2G108894 or GRMZM2G393897 or GRMZM2G072205 or GRMZM2G393897 or GRMZM2G135498 or GRMZM2G393897 or GRMZM2G168304 or GRMZM2G393897 or GRMZM2G160417 or GRMZM2G393897 or GRMZM2G156620 or GRMZM2G393897 or GRMZM2G477683 or GRMZM2G393897 or GRMZM2G007757 or GRMZM2G393897 or GRMZM2G569948 or GRMZM2G393897 or GRMZM5G894016 or GRMZM2G393897 or GRMZM2G003501 or GRMZM2G393897 or GRMZM2G062718 or GRMZM2G393897 or GRMZM2G409312 or GRMZM2G393897 or GRMZM2G022563 or GRMZM2G393897 or GRMZM2G124335 or GRMZM2G393897 or GRMZM2G445602 or GRMZM2G393897 or GRMZM2G164974 or GRMZM2G393897 or GRMZM2G149636 or GRMZM2G393897 or GRMZM2G003138 or GRMZM2G393897 or GRMZM2G063024 or GRMZM2G393897 or GRMZM2G380650 or GRMZM2G393897 or GRMZM2G167438 or GRMZM2G108894 or GRMZM2G072205 or GRMZM2G108894 or GRMZM2G135498 or GRMZM2G108894 or GRMZM2G168304 or GRMZM2G108894 or GRMZM2G160417 or GRMZM2G108894 or GRMZM2G156620 or GRMZM2G108894 or GRMZM2G477683 or GRMZM2G108894 or GRMZM2G007757 or GRMZM2G108894 or GRMZM2G569948 or GRMZM2G108894 or GRMZM5G894016 or GRMZM2G108894 or GRMZM2G003501 or GRMZM2G108894 or GRMZM2G062718 or GRMZM2G108894 or GRMZM2G409312 or GRMZM2G108894 or GRMZM2G022563 or GRMZM2G108894 or GRMZM2G124335 or GRMZM2G108894 or GRMZM2G445602 or GRMZM2G108894 or GRMZM2G164974 or GRMZM2G108894 or GRMZM2G149636 or GRMZM2G108894 or GRMZM2G003138 or GRMZM2G108894 or GRMZM2G063024 or GRMZM2G108894 or GRMZM2G380650 or GRMZM2G108894 or GRMZM2G167438 or GRMZM2G072205 or GRMZM2G135498 or GRMZM2G072205 or GRMZM2G168304 or GRMZM2G072205 or GRMZM2G160417 or GRMZM2G072205 or GRMZM2G156620 or GRMZM2G072205 or GRMZM2G477683 or GRMZM2G072205 or GRMZM2G007757 or GRMZM2G072205 or GRMZM2G569948 or GRMZM2G072205 or GRMZM5G894016 or GRMZM2G072205 or GRMZM2G003501 or GRMZM2G072205 or GRMZM2G062718 or GRMZM2G072205 or GRMZM2G409312 or GRMZM2G072205 or GRMZM2G022563 or GRMZM2G072205 or GRMZM2G124335 or GRMZM2G072205 or GRMZM2G445602 or GRMZM2G072205 or GRMZM2G164974 or GRMZM2G072205 or GRMZM2G149636 or GRMZM2G072205 or GRMZM2G003138 or GRMZM2G072205 or GRMZM2G063024 or GRMZM2G072205 or GRMZM2G380650 or GRMZM2G072205 or GRMZM2G167438 or GRMZM2G135498 or GRMZM2G168304 or GRMZM2G135498 or GRMZM2G160417 or GRMZM2G135498 or GRMZM2G156620 or GRMZM2G135498 or GRMZM2G477683 or GRMZM2G135498 or GRMZM2G007757 or GRMZM2G135498 or GRMZM2G569948 or GRMZM2G135498 or GRMZM5G894016 or GRMZM2G135498 or GRMZM2G003501 or GRMZM2G135498 or GRMZM2G062718 or GRMZM2G135498 or GRMZM2G409312 or GRMZM2G135498 or GRMZM2G022563 or GRMZM2G135498 or GRMZM2G124335 or GRMZM2G135498 or GRMZM2G445602 or GRMZM2G135498 or GRMZM2G164974 or GRMZM2G135498 or GRMZM2G149636 or GRMZM2G135498 or GRMZM2G003138 or GRMZM2G135498 or GRMZM2G063024 or GRMZM2G135498 or GRMZM2G380650 or GRMZM2G135498 or GRMZM2G167438 or GRMZM2G168304 or GRMZM2G160417 or GRMZM2G168304 or GRMZM2G156620 or GRMZM2G168304 or GRMZM2G477683 or GRMZM2G168304 or GRMZM2G007757 or GRMZM2G168304 or GRMZM2G569948 or GRMZM2G168304 or GRMZM5G894016 or GRMZM2G168304 or GRMZM2G003501 or GRMZM2G168304 or GRMZM2G062718 or GRMZM2G168304 or GRMZM2G409312 or GRMZM2G168304 or GRMZM2G022563 or GRMZM2G168304 or GRMZM2G124335 or GRMZM2G168304 or GRMZM2G445602 or GRMZM2G168304 or GRMZM2G164974 or GRMZM2G168304 or GRMZM2G149636 or GRMZM2G168304 or GRMZM2G003138 or GRMZM2G168304 or GRMZM2G063024 or GRMZM2G168304 or GRMZM2G380650 or GRMZM2G168304 or GRMZM2G167438 or GRMZM2G160417 or GRMZM2G156620 or GRMZM2G160417 or GRMZM2G477683 or GRMZM2G160417 or GRMZM2G007757 or GRMZM2G160417 or GRMZM2G569948 or GRMZM2G160417 or GRMZM5G894016 or GRMZM2G160417 or GRMZM2G003501 or GRMZM2G160417 or GRMZM2G062718 or GRMZM2G160417 or GRMZM2G409312 or GRMZM2G160417 or GRMZM2G022563 or GRMZM2G160417 or GRMZM2G124335 or GRMZM2G160417 or GRMZM2G445602 or GRMZM2G160417 or GRMZM2G164974 or GRMZM2G160417 or GRMZM2G149636 or GRMZM2G160417 or GRMZM2G003138 or GRMZM2G160417 or GRMZM2G063024 or GRMZM2G160417 or GRMZM2G380650 or GRMZM2G160417 or GRMZM2G167438 or GRMZM2G156620 or GRMZM2G477683 or GRMZM2G156620 or GRMZM2G007757 or GRMZM2G156620 or GRMZM2G569948 or GRMZM2G156620 or GRMZM5G894016 or GRMZM2G156620 or GRMZM2G003501 or GRMZM2G156620 or GRMZM2G062718 or GRMZM2G156620 or GRMZM2G409312 or GRMZM2G156620 or GRMZM2G022563 or GRMZM2G156620 or GRMZM2G124335 or GRMZM2G156620 or GRMZM2G445602 or GRMZM2G156620 or GRMZM2G164974 or GRMZM2G156620 or GRMZM2G149636 or GRMZM2G156620 or GRMZM2G003138 or GRMZM2G156620 or GRMZM2G063024 or GRMZM2G156620 or GRMZM2G380650 or GRMZM2G156620 or GRMZM2G167438 or GRMZM2G477683 or GRMZM2G007757 or GRMZM2G477683 or GRMZM2G569948 or GRMZM2G477683 or GRMZM5G894016 or GRMZM2G477683 or GRMZM2G003501 or GRMZM2G477683 or GRMZM2G062718 or GRMZM2G477683 or GRMZM2G409312 or GRMZM2G477683 or GRMZM2G022563 or GRMZM2G477683 or GRMZM2G124335 or GRMZM2G477683 or GRMZM2G445602 or GRMZM2G477683 or GRMZM2G164974 or GRMZM2G477683 or GRMZM2G149636 or GRMZM2G477683 or GRMZM2G003138 or GRMZM2G477683 or GRMZM2G063024 or GRMZM2G477683 or GRMZM2G380650 or GRMZM2G477683 or GRMZM2G167438 or GRMZM2G007757 or GRMZM2G569948 or GRMZM2G007757 or GRMZM5G894016 or GRMZM2G007757 or GRMZM2G003501 or GRMZM2G007757 or GRMZM2G062718 or GRMZM2G007757 or GRMZM2G409312 or GRMZM2G007757 or GRMZM2G022563 or GRMZM2G007757 or GRMZM2G124335 or GRMZM2G007757 or GRMZM2G445602 or GRMZM2G007757 or GRMZM2G164974 or GRMZM2G007757 or GRMZM2G149636 or GRMZM2G007757 or GRMZM2G003138 or GRMZM2G007757 or GRMZM2G063024 or GRMZM2G007757 or GRMZM2G380650 or GRMZM2G007757 or GRMZM2G167438 or GRMZM2G569948 or GRMZM5G894016 or GRMZM2G569948 or GRMZM2G003501 or GRMZM2G569948 or GRMZM2G062718 or GRMZM2G569948 or GRMZM2G409312 or GRMZM2G569948 or GRMZM2G022563 or GRMZM2G569948 or GRMZM2G124335 or GRMZM2G569948 or GRMZM2G445602 or GRMZM2G569948 or GRMZM2G164974 or GRMZM2G569948 or GRMZM2G149636 or GRMZM2G569948 or GRMZM2G003138 or GRMZM2G569948 or GRMZM2G063024 or GRMZM2G569948 or GRMZM2G380650 or GRMZM2G569948 or GRMZM2G167438 or GRMZM5G894016 or GRMZM2G003501 or GRMZM5G894016 or GRMZM2G062718 or GRMZM5G894016 or GRMZM2G409312 or GRMZM5G894016 or GRMZM2G022563 or GRMZM5G894016 or GRMZM2G124335 or GRMZM5G894016 or GRMZM2G445602 or GRMZM5G894016 or GRMZM2G164974 or GRMZM5G894016 or GRMZM2G149636 or GRMZM5G894016 or GRMZM2G003138 or GRMZM5G894016 or GRMZM2G063024 or GRMZM5G894016 or GRMZM2G380650 or GRMZM5G894016 or GRMZM2G167438 or GRMZM2G003501 or GRMZM2G062718 or GRMZM2G003501 or GRMZM2G409312 or GRMZM2G003501 or GRMZM2G022563 or GRMZM2G003501 or GRMZM2G124335 or GRMZM2G003501 or GRMZM2G445602 or GRMZM2G003501 or GRMZM2G164974 or GRMZM2G003501 or GRMZM2G149636 or GRMZM2G003501 or GRMZM2G003138 or GRMZM2G003501 or GRMZM2G063024 or GRMZM2G003501 or GRMZM2G380650 or GRMZM2G003501 or GRMZM2G167438 or GRMZM2G062718 or GRMZM2G409312 or GRMZM2G062718 or GRMZM2G022563 or GRMZM2G062718 or GRMZM2G124335 or GRMZM2G062718 or GRMZM2G445602 or GRMZM2G062718 or GRMZM2G164974 or GRMZM2G062718 or GRMZM2G149636 or GRMZM2G062718 or GRMZM2G003138 or GRMZM2G062718 or GRMZM2G063024 or GRMZM2G062718 or GRMZM2G380650 or GRMZM2G062718 or GRMZM2G167438 or GRMZM2G409312 or GRMZM2G022563 or GRMZM2G409312 or GRMZM2G124335 or GRMZM2G409312 or GRMZM2G445602 or GRMZM2G409312 or GRMZM2G164974 or GRMZM2G409312 or GRMZM2G149636 or GRMZM2G409312 or GRMZM2G003138 or GRMZM2G409312 or GRMZM2G063024 or GRMZM2G409312 or GRMZM2G380650 or GRMZM2G409312 or GRMZM2G167438 or GRMZM2G022563 or GRMZM2G124335 or GRMZM2G022563 or GRMZM2G445602 or GRMZM2G022563 or GRMZM2G164974 or GRMZM2G022563 or GRMZM2G149636 or GRMZM2G022563 or GRMZM2G003138 or GRMZM2G022563 or GRMZM2G063024 or GRMZM2G022563 or GRMZM2G380650 or GRMZM2G022563 or GRMZM2G167438 or GRMZM2G124335 or GRMZM2G445602 or GRMZM2G124335 or GRMZM2G164974 or GRMZM2G124335 or GRMZM2G149636 or GRMZM2G124335 or GRMZM2G003138 or GRMZM2G124335 or GRMZM2G063024 or GRMZM2G124335 or GRMZM2G380650 or GRMZM2G124335 or GRMZM2G167438 or GRMZM2G445602 or GRMZM2G164974 or GRMZM2G445602 or GRMZM2G149636 or GRMZM2G445602 or GRMZM2G003138 or GRMZM2G445602 or GRMZM2G063024 or GRMZM2G445602 or GRMZM2G380650 or GRMZM2G445602 or GRMZM2G167438 or GRMZM2G164974 or GRMZM2G149636 or GRMZM2G164974 or GRMZM2G003138 or GRMZM2G164974 or GRMZM2G063024 or GRMZM2G164974 or GRMZM2G380650 or GRMZM2G164974 or GRMZM2G167438 or GRMZM2G149636 or GRMZM2G003138 or GRMZM2G149636 or GRMZM2G063024 or GRMZM2G149636 or GRMZM2G380650 or GRMZM2G149636 or GRMZM2G167438 or GRMZM2G003138 or GRMZM2G063024 or GRMZM2G003138 or GRMZM2G380650 or GRMZM2G003138 or GRMZM2G167438 or GRMZM2G063024 or GRMZM2G380650 or GRMZM2G063024 or GRMZM2G167438 or GRMZM2G380650 or GRMZM2G167438